# Cardiolipin Biosynthesis CL(i-13:0/a-17:0/a-21:0/i-14:0) (SMP0055990, PW056908)

Organism: Homo sapiens
Category: Disease

## Reactions and transport
1. NADH + Dihydroxyacetone phosphate + Hydrogen Ion => NAD + Glycerol 3-phosphate; catalyst: Glycerol-3-phosphate dehydrogenase [NAD(+)], cytoplasmic (GPD1)
2. Isotridecanoyl-CoA + Glycerol 3-phosphate => Coenzyme A + LPA(i-13:0/0:0); catalyst: Glycerol-3-phosphate acyltransferase 1, mitochondrial (GPAM)
3. Anteisoheptadecanoyl-CoA + LPA(i-13:0/0:0) => Coenzyme A + PA(i-13:0/a-17:0); catalyst: 1-acyl-sn-glycerol-3-phosphate acyltransferase epsilon (AGPAT5)
4. Cytidine triphosphate + PA(i-13:0/a-17:0) => CDP-DG(i-13:0/a-17:0) + Pyrophosphate; catalyst: Phosphatidate cytidylyltransferase 2 (CDS2); EC 2.7.7.41
5. CDP-DG(i-13:0/a-17:0) + Glycerol 3-phosphate => Cytidine monophosphate + PGP(i-13:0/a-17:0); catalyst: CDP-diacylglycerol--glycerol-3-phosphate 3-phosphatidyltransferase, mitochondrial (PGS1); EC 2.7.8.5
6. Water + PGP(i-13:0/a-17:0) => PG(i-13:0/a-17:0) + Phosphate; catalyst: Phosphatidylglycerophosphatase and protein-tyrosine phosphatase 1 (PTPMT1)
7. CDP-DG(a-21:0/i-14:0) + PG(i-13:0/a-17:0) => CL(i-13:0/a-17:0/a-21:0/i-14:0) + Cytidine monophosphate; catalyst: Cardiolipin synthase (CRLS1)

## Linked pathways
Glycolysis via Dihydroxyacetone phosphate

## Proteins
Phosphatidate cytidylyltransferase 2 (CDS2, O95674); Cardiolipin synthase (CRLS1, Q9UJA2); CDP-diacylglycerol--glycerol-3-phosphate 3-phosphatidyltransferase, mitochondrial (PGS1, Q32NB8); Glycerol-3-phosphate acyltransferase 1, mitochondrial (GPAM, Q9HCL2); Glycerol-3-phosphate dehydrogenase [NAD(+)], cytoplasmic (GPD1, P21695); Phosphatidylglycerophosphatase and protein-tyrosine phosphatase 1 (PTPMT1, Q8WUK0); 1-acyl-sn-glycerol-3-phosphate acyltransferase epsilon (AGPAT5, Q9NUQ2)

## Metabolites
Anteisoheptadecanoyl-CoA; CDP-DG(a-21:0/i-14:0); CDP-DG(i-13:0/a-17:0); CL(i-13:0/a-17:0/a-21:0/i-14:0); Coenzyme A; Cytidine monophosphate; Cytidine triphosphate; Dihydroxyacetone phosphate; Glycerol 3-phosphate; Hydrogen Ion; Isotridecanoyl-CoA; LPA(i-13:0/0:0); NAD; NADH; PA(i-13:0/a-17:0); PG(i-13:0/a-17:0); PGP(i-13:0/a-17:0); Phosphate; Pyrophosphate; Water

## Summary
Cardiolipin (CL) is an important component of the inner mitochondrial membrane where it constitutes about 20% of the total lipid composition. It is essential for the optimal function of numerous enzymes that are involved in mitochondrial energy metabolism. (Wikipedia) Cardiolipin biosynthesis occurs mainly in the mitochondria, but there also exists an alternative synthesis route for CDP-diacylglycerol that takes place in the endoplasmic reticulum. This second route may supplement this pathway. All membrane-localized enzymes are coloured dark green in the image. First, dihydroxyacetone phosphate (or glycerone phosphate) from glycolysis is used by the cytosolic enzyme glycerol-3-phosphate dehydrogenase [NAD(+)] to synthesize sn-glycerol 3-phosphate. Second, the mitochondrial outer membrane enzyme glycerol-3-phosphate acyltransferase esterifies an acyl-group to the sn-1 position of sn-glycerol 3-phosphate to form 1-acyl-sn-glycerol 3-phosphate (lysophosphatidic acid or LPA). Third, the enzyme 1-acyl-sn-glycerol-3-phosphate acyltransferase converts LPA into phosphatidic acid (PA or 1,2-diacyl-sn-glycerol 3-phosphate) by esterifying an acyl-group to the sn-2 position of the glycerol backbone. PA is then transferred to the inner mitochondrial membrane to continue cardiolipin synthesis. Fourth, magnesium-dependent phosphatidate cytidylyltransferase catalyzes the conversion of PA into CDP-diacylglycerol. Fifth, CDP-diacylglycerol--glycerol-3-phosphate 3-phosphatidyltransferase synthesizes phosphatidylglycerophosphate (PGP). Sixth, phosphatidylglycerophosphatase and protein-tyrosine phosphatase dephosphorylates PGP to form phosphatidylglycerol (PG). Last, cardiolipin synthase catalyzes the synthesis of cardiolipin by transferring a phosphatidyl group from a second CDP-diacylglycerol to PG. It requires a divalent metal cation cofactor. Newly synthesized cardiolipins undergo remodeling, a process carried out by the enzyme tafazzin. A mutated tafazzin gene disrupts this post-synthetic remodeling and causes Barth syndrome (BTHS), an X-linked human disease (PMID: 16973164). BTHS patients seem to lack acyl specificity and consequently, many potential cardiolipin species can exist (PMID: 16226238).

## References
PMID 16678169, PMID 21173190, PMID 22409430, PMID 18238778, PMID 16460752, PMID 24549054, PMID 7772607, PMID 14702039, PMID 17974005